AGORA 1.03 Lactobacillus gasseri ATCC 33323: Pyrimidine synthesis
Organism: Lactobacillus gasseri ATCC 33323
15 reactions and 16 genes.

reaction | equation | compartment | EC | gene rule | PMID
CBPS: Carbamoyl-Phosphate Synthase (Glutamine-Hydrolysing) | 2 ATP + L-glutamine + H2O + Bicarbonate → 2 ADP + Carbamoyl phosphate + L-glutamate(1-) + 2 H+ + phosphate | cytosol | 6.3.5.5 | (324831.17.peg.1006 and 324831.17.peg.1007) or (324831.17.peg.1082 and 324831.17.peg.1083) | -
ASPCT: aspartate carbamoyltransferase | L-aspartate(1-) + Carbamoyl phosphate → N-Carbamoyl-L-aspartate + H+ + phosphate | cytosol | 2.1.3.2 | 324831.17.peg.1085 | -
DHORTS: Dihydroorotase | (S)-dihydroorotate + H2O ⇌ N-Carbamoyl-L-aspartate + H+ | cytosol | 3.5.2.3 | 324831.17.peg.1084 | -
CTPS2: CTP Synthase (Glutamine) | ATP + L-glutamine + H2O + UTP → ADP + CTP + L-glutamate(1-) + 2 H+ + phosphate | cytosol | 6.3.4.2 | 324831.17.peg.223 | -
DHORD2: dihydoorotic acid dehydrogenase (quinone8) | (S)-dihydroorotate + Ubiquinone-8 → Orotate + Ubiquinol-8 | cytosol | - | 324831.17.peg.1087 | -
OROTPT: Orotidine-5-phosphate pyrophosphate phosphoribosyltransferase | Orotate + 5-Phospho-alpha-D-ribose 1-diphosphate → Orotidine 5-phosphate + Diphosphate | cytosol | - | 324831.17.peg.1089 | -
OMPDC: Orotidine-5-Phosphate Decarboxylase | H+ + Orotidine 5-phosphate → CO2 + UMP | cytosol | 4.1.1.23 | 324831.17.peg.1088 | -
DHORD5: dihydroorotic acid (menaquinone-8) | (S)-dihydroorotate + Menaquinone 8 → Menaquinol 8 + Orotate | cytosol | - | 324831.17.peg.1087 | -
DHORDfum: Fumarate dependent DHORD | (S)-dihydroorotate + Fumarate → Orotate + Succinate | cytosol | 1.3.98.1 | - | -
DHORDi: (S)-Dihydroorotateoxygen oxidoreductase | (S)-dihydroorotate + O2 → Hydrogen peroxide + Orotate | cytosol | 1.3.99.11 | 324831.17.peg.1087 | -
URIK1: Uridine Kinase (ATP:Uridine) | ATP + Uridine → ADP + H+ + UMP | cytosol | 2.7.1.213, 2.7.1.48 | 324831.17.peg.529 | -
URIK2: uridine kinase (GTP:Uridine) | GTP + Uridine → GDP + H+ + UMP | cytosol | 2.7.1.48 | 324831.17.peg.529 | -
URIK3: Urik3 | ITP(3-) + Uridine → H+ + IDP(3-) + UMP | cytosol | 2.7.1.48 | 324831.17.peg.529 | -
URIK9: uridine kinase (dTTP:Uridine) | dTTP + Uridine → dTDP + H+ + UMP | cytosol | - | - | -
YUMPS: yUMP synthetase | alpha-D-Ribose 5-phosphate + uracil ⇌ H2O + Pseudouridine 5-phosphate | cytosol | - | (324831.17.peg.314 and 324831.17.peg.806) or (324831.17.peg.1217 and 324831.17.peg.1008 and 324831.17.peg.877) | -